One subsystem of Lactobacillus delbrueckii subsp. bulgaricus PB2003/044-T3-4 (Tjmoutinho/Lactobacillus), a genome-scale metabolic model of Lactobacillus delbrueckii subsp. bulgaricus: 39 reactions and 34 genes.
The model file names no subsystems; reactions are grouped by the subsystem or pathway that their identifiers have in BiGG, VMH, KEGG or MetaCyc, so a group may be only a fragment of its pathway.

1. ATP:CMP phosphotransferase, EC 2.7.4.14, 2.7.4.25
   ATP + CMP + H+ <=> ADP + CDP  (cytosol)
   Genes: 784613_._4_._peg_._933

2. ATP:dCMP phosphotransferase, EC 2.7.4.14, 2.7.4.25
   ATP + H+ + dCMP <=> ADP + dCDP  (cytosol)
   Genes: 784613_._4_._peg_._933

3. 2'-Deoxycytidine 5'-monophosphate phosphohydrolase, EC 3.1.3.-, 3.1.3.5
   H2O + dCMP => Phosphate + Deoxycytidine  (cytosol)
   Genes: 784613_._4_._peg_._525

4. Deoxycytidine aminohydrolase, EC 3.5.4.14, 3.5.4.5
   H2O + H+ + Deoxycytidine => NH3 + Deoxyuridine  (cytosol)
   Genes: 784613_._4_._peg_._952 or 784613_._4_._peg_._451

5. ATP:deoxyuridine 5'-phosphotransferase, EC 2.7.1.21
   ATP + Deoxyuridine <=> ADP + H+ + dUMP  (cytosol)
   Genes: 784613_._4_._peg_._1226

6. dCTP aminohydrolase (dUMP-forming), EC 3.5.4.30
   2 H2O + dCTP <=> PPi + NH3 + H+ + dUMP  (cytosol)
   Genes: 784613_._4_._peg_._952

7. ATP:dUMP phosphotransferase, EC 2.7.4.4, 2.7.4.9
   ATP + H+ + dUMP <=> ADP + dUDP  (cytosol)
   Genes: 784613_._4_._peg_._513

8. 2'-Deoxyuridine 5'-monophosphate phosphohydrolase, EC 3.1.3.5
   H2O + dUMP => Phosphate + Deoxyuridine  (cytosol)
   Genes: 784613_._4_._peg_._525

9. 5,10-Methylenetetrahydrofolate:dUMP C-methyltransferase, EC 2.1.1.45
   5-10-Methylenetetrahydrofolate + dUMP => dTMP + Dihydrofolate  (cytosol)
   Genes: 784613_._4_._peg_._1270

10. Thymidylate 5'-phosphohydrolase, EC 3.1.3.35, 3.1.3.5
   H2O + dTMP => Phosphate + Thymidine  (cytosol)
   Genes: 784613_._4_._peg_._525

11. ATP:thymidine 5'-phosphotransferase, EC 2.7.1.21
   ATP + Thymidine <=> ADP + H+ + dTMP  (cytosol)
   Genes: 784613_._4_._peg_._1226

12. ATP:dTMP phosphotransferase, EC 2.7.4.12, 2.7.4.13, 2.7.4.9
   ATP + H+ + dTMP <=> ADP + dTDP  (cytosol)
   Genes: 784613_._4_._peg_._16

13. dCMP aminohydrolase, EC 3.5.4.12
   H2O + H+ + dCMP => NH3 + dUMP  (cytosol)
   Genes: 784613_._4_._peg_._886

14. Orotidine-5'-phosphate:diphosphate phospho-alpha-D-ribosyl-transferase, EC 2.4.2.10
   PRPP + Orotate => PPi + H+ + Orotidylic acid  (cytosol)
   Genes: 784613_._4_._peg_._271 or 784613_._4_._peg_._470

15. orotidine-5'-phosphate carboxy-lyase (UMP-forming), EC 4.1.1.23
   H+ + Orotidylic acid => CO2 + UMP  (cytosol)
   Genes: 784613_._4_._peg_._270

16. Uridine 5'-monophosphate phosphohydrolase, EC 3.1.3.5
   H2O + UMP => Phosphate + Uridine  (cytosol)
   Genes: 784613_._4_._peg_._525

17. GTP:uridine 5'-phosphotransferase, EC 2.7.1.48
   GTP + Uridine <=> GDP + H+ + UMP  (cytosol)
   Genes: 784613_._4_._peg_._231 or 784613_._4_._peg_._232

18. ATP:UMP phosphotransferase, EC 2.7.4.14, 2.7.4.22, 2.7.4.4
   ATP + H+ + UMP <=> ADP + UDP  (cytosol)
   Genes: 784613_._4_._peg_._1115 or 784613_._4_._peg_._513

19. ATP:uridine 5'-phosphotransferase, EC 2.7.1.48
   ATP + Uridine <=> ADP + H+ + UMP  (cytosol)
   Genes: 784613_._4_._peg_._231 or 784613_._4_._peg_._232

20. ITP:uridine 5'-phosphotransferase, EC 2.7.1.48
   ITP + Uridine <=> H+ + IDP + UMP  (cytosol)
   Genes: 784613_._4_._peg_._231 or 784613_._4_._peg_._232

21. ITP:cytidine 5'-phosphotransferase, EC 2.7.1.48
   ITP + Cytidine <=> CMP + H+ + IDP  (cytosol)
   Genes: 784613_._4_._peg_._933

22. (S)-Dihydroorotate amidohydrolase, EC 3.5.2.3
   H2O + S-Dihydroorotate <=> H+ + N-Carbamoyl-L-aspartate  (cytosol)
   Genes: 784613_._4_._peg_._1843

23. 2',3'-Cyclic CMP 3'-nucleotidohydrolase, EC 3.1.4.16
   H2O + 2',3'-Cyclic CMP => H+ + 3'-CMP  (cytosol)
   Genes: 784613_._4_._peg_._1415

24. Cytidine-5'-monophosphate phosphohydrolase, EC 3.1.3.5, 3.1.3.91
   H2O + CMP => Phosphate + Cytidine  (cytosol)
   Genes: 784613_._4_._peg_._525

25. GTP:cytidine 5'-phosphotransferase, EC 2.7.1.-, 2.7.1.48
   GTP + Cytidine <=> GDP + CMP + H+  (cytosol)
   Genes: 784613_._4_._peg_._231 or 784613_._4_._peg_._232

26. ATP:cytidine 5'-phosphotransferase, EC 2.7.1.-, 2.7.1.213, 2.7.1.48
   ATP + Cytidine <=> ADP + CMP + H+  (cytosol)
   Genes: 784613_._4_._peg_._231 or 784613_._4_._peg_._232

27. UTP:cytidine 5'-phosphotransferase, EC 2.7.1.48
   UTP + Cytidine <=> UDP + CMP + H+  (cytosol)
   Genes: 784613_._4_._peg_._231 or 784613_._4_._peg_._232

28. Cytidine aminohydrolase, EC 3.5.4.5
   H2O + H+ + Cytidine => NH3 + Uridine  (cytosol)
   Genes: 784613_._4_._peg_._952 or 784613_._4_._peg_._451

29. 2',3'-Cyclic UMP 3'-nucleotidohydrolase, EC 3.1.4.16
   H2O + 2',3'-Cyclic UMP => H+ + 3'-UMP  (cytosol)
   Genes: 784613_._4_._peg_._1415

30. uracil hydro-lyase (adding D-ribose 5-phosphate;pseudouridine-5'-phosphate-forming), EC 3.2.-.-, 4.2.1.70
   Uracil + ribose-5-phosphate => H2O + Pseudouridine 5'-phosphate  (cytosol)
   Genes: 784613_._4_._peg_._1164 and 784613_._4_._peg_._152 and 784613_._4_._peg_._936

31. UMP:diphosphate phospho-alpha-D-ribosyltransferase, EC 2.4.2.9
   Uracil + PRPP => PPi + H+ + UMP  (cytosol)
   Genes: 784613_._4_._peg_._1222 and 784613_._4_._peg_._23

32. UTP:L-glutamine amido-ligase (ADP-forming), EC 6.3.4.2
   H2O + ATP + L-Glutamine + UTP => ADP + Phosphate + L-Glutamate + CTP + 2 H+  (cytosol)
   Genes: 784613_._4_._peg_._871 or 784613_._4_._peg_._30

33. 2'-Deoxyuridine 5'-triphosphate:oxydized-thioredoxin 2'-oxidoreductase, EC 1.17.4.2
   CTP + trdrd => H2O + dCTP + trdox  (cytosol)
   Genes: 784613_._4_._peg_._1627

34. NADPH:oxidized-thioredoxin oxidoreductase, EC 1.6.4.5, 1.8.1.9
   NADPH + H+ + trdox <=> NADP + trdrd  (cytosol)
   Genes: 784613_._4_._peg_._1750 or 784613_._4_._peg_._416

35. 2'-Deoxyuridine 5'-triphosphate:oxydized-thioredoxin 2'-oxidoreductase, EC 1.17.4.2
   UTP + trdrd => H2O + dUTP + trdox  (cytosol)
   Genes: 784613_._4_._peg_._1627

36. dUTP nucleotidohydrolase, EC 3.6.1.19, 3.6.1.23
   H2O + dUTP => PPi + 2 H+ + dUMP  (cytosol)
   Genes: 784613_._4_._peg_._735 or 784613_._4_._peg_._1464

37. UTP:ammonia ligase(ADP-forming), EC 6.3.4.2
   ATP + NH3 + UTP <=> ADP + Phosphate + CTP + 2 H+  (cytosol)
   Genes: 784613_._4_._peg_._871 or 784613_._4_._peg_._30

38. hydrogen-carbonate:L-glutamine amido-ligase (ADP-forming, carbamate-phosphorylating), EC 6.3.5.5
   H2O + 2 ATP + L-Glutamine + H2CO3 => 2 ADP + Phosphate + L-Glutamate + 2 H+ + Carbamoylphosphate  (cytosol)
   Genes: (784613_._4_._peg_._1162 or 784613_._4_._peg_._1681) and (784613_._4_._peg_._1163 or 784613_._4_._peg_._1680)

39. Carbamoyl-phosphate:L-aspartate carbamoyltransferase, EC 2.1.3.2
   L-Aspartate + Carbamoylphosphate => Phosphate + H+ + N-Carbamoyl-L-aspartate  (cytosol)
   Genes: 784613_._4_._peg_._1844

Genes: 784613_._4_._peg_._933, 784613_._4_._peg_._525, 784613_._4_._peg_._1627, 784613_._4_._peg_._270, 784613_._4_._peg_._886, 784613_._4_._peg_._271, 784613_._4_._peg_._470, 784613_._4_._peg_._1843, 784613_._4_._peg_._231, 784613_._4_._peg_._232, 784613_._4_._peg_._1415, 784613_._4_._peg_._1226, 784613_._4_._peg_._1164, 784613_._4_._peg_._152, 784613_._4_._peg_._936, 784613_._4_._peg_._1222, 784613_._4_._peg_._23, 784613_._4_._peg_._871, 784613_._4_._peg_._30, 784613_._4_._peg_._1844, 784613_._4_._peg_._1162, 784613_._4_._peg_._1681, 784613_._4_._peg_._1163, 784613_._4_._peg_._1680, 784613_._4_._peg_._952, 784613_._4_._peg_._513, 784613_._4_._peg_._451, 784613_._4_._peg_._1115, 784613_._4_._peg_._735, 784613_._4_._peg_._1464, 784613_._4_._peg_._16, 784613_._4_._peg_._1750, 784613_._4_._peg_._416, 784613_._4_._peg_._1270

Subsystem: Pyrimidine metabolism